One subsystem of GFM_TBepimetabat3256_SEED_model (celawson87/reverseEcology), a genome-scale metabolic model of an organism or community that the file does not name: 17 reactions and 20 genes.
The model file names no subsystems; reactions are grouped by the subsystem or pathway that their identifiers have in BiGG, VMH, KEGG or MetaCyc, so a group may be only a fragment of its pathway.

- NADP + L-Homoserine <-> H+ + L-Aspartate4-semialdehyde + NADPH in the cytosol_0. L-Homoserine:NADP+ oxidoreductase (EC 1.1.1.3), encoded by kb|g.236059.CDS.1317.
- NAD + L-Homoserine <-> H+ + L-Aspartate4-semialdehyde + NADH in the cytosol_0. L-Homoserine:NAD+ oxidoreductase (EC 1.1.1.3), encoded by kb|g.236059.CDS.1317.
- NAD + 3-Phosphoglycerate <-> H+ + NADH + 3-Phosphonooxypyruvate in the cytosol_0. 3-Phospho-D-glycerate:NAD+ 2-oxidoreductase (EC 1.1.1.95), encoded by kb|g.236059.CDS.1326 or kb|g.236059.CDS.300.
- phosphoserine + 2-Oxoglutarate <-> 3-Phosphonooxypyruvate + L-Glutamate in the cytosol_0. 3-Phosphoserine:2-oxoglutarate aminotransferase (EC 2.6.1.52), encoded by kb|g.236059.CDS.298.
- ATP + L-Homoserine <-> O-Phospho-L-homoserine + ADP in the cytosol_0. ATP:L-homoserine O-phosphotransferase (EC 2.7.1.39), encoded by kb|g.236059.CDS.245.
- H2O + O-Phospho-L-homoserine -> L-Threonine + H+ + Phosphate in the cytosol_0. O-Phospho-L-homoserine phospho-lyase (adding water) (EC 4.2.99.2), encoded by kb|g.236059.CDS.802 or kb|g.236059.CDS.1316.
- L-Threonine <-> Acetaldehyde + Glycine in the cytosol_0. L-Threonine acetaldehyde-lyase (EC 4.1.2.5), encoded by kb|g.236059.CDS.1129.
- H+ + Lipoylprotein + Glycine -> CO2 + S-Aminomethyldihydrolipoylprotein in the cytosol_0. glycine:lipoylprotein oxidoreductase (decarboxylating and (EC 1.4.4.2), encoded by kb|g.236059.CDS.602 or kb|g.236059.CDS.603.
- Tetrahydrofolate + S-Aminomethyldihydrolipoylprotein -> NH3 + 5-10-Methylenetetrahydrofolate + Dihydrolipolprotein in the cytosol_0. S-aminomethyldihydrolipoylprotein:(6S)-tetrahydrofolate (EC 2.1.2.10), encoded by kb|g.236059.CDS.587 and kb|g.236059.CDS.601.
- H2O + 5-10-Methylenetetrahydrofolate + Glycine <-> Tetrahydrofolate + L-Serine in the cytosol_0. 5,10-Methylenetetrahydrofolate:glycine hydroxymethyltransferase (EC 2.1.2.1), encoded by kb|g.236059.CDS.1254.
- Indoleglycerol phosphate + L-Serine -> L-Tryptophan + Glyceraldehyde3-phosphate + H2O in the cytosol_0. L-Serine hydro-lyase (adding indoleglycerol-phosphate) (EC 4.2.1.20), encoded by kb|g.236059.CDS.1578 and kb|g.236059.CDS.1577.
- NAD + Dihydrolipolprotein <-> H+ + NADH + Lipoylprotein in the cytosol_0. dihydrolipoylprotein:NAD+ oxidoreductase (EC 1.8.1.4), encoded by (kb|g.236059.CDS.587 and kb|g.236059.CDS.602 and kb|g.236059.CDS.603) or (kb|g.236059.CDS.587 and unknown gene).
- H2O + O2 + Glycine -> NH3 + Glyoxalate + H2O2 in the cytosol_0. Aminoacetic acid:oxygen oxidoreductase (deaminating) (EC 1.4.3.3), encoded by kb|g.236059.CDS.1465.
- L-Threonine -> NH3 + 2-Oxobutyrate in the cytosol_0. L-threonine ammonia-lyase (EC 4.3.1.19), encoded by kb|g.236059.CDS.1383.
- H+ + ATP + L-Aspartate <-> 4-Phospho-L-aspartate + ADP in the cytosol_0. ATP:L-aspartate 4-phosphotransferase (EC 2.7.2.4), encoded by kb|g.236059.CDS.271.
- 4-Phospho-L-aspartate + NADPH -> NADP + L-Aspartate4-semialdehyde + Phosphate in the cytosol_0. L-Aspartate-4-semialdehyde:NADP+ oxidoreductase (phosphorylating) (EC 1.2.1.11), encoded by kb|g.236059.CDS.270.
- phosphoserine + H2O -> H+ + Phosphate + L-Serine in the cytosol_0. L-O-Phosphoserine phosphohydrolase (EC 3.1.3.3), encoded by kb|g.236059.CDS.832.

Genes: kb|g.236059.CDS.1129, kb|g.236059.CDS.1317, kb|g.236059.CDS.1326, kb|g.236059.CDS.300, kb|g.236059.CDS.1383, kb|g.236059.CDS.602, kb|g.236059.CDS.603, kb|g.236059.CDS.802, kb|g.236059.CDS.1316, kb|g.236059.CDS.1578, kb|g.236059.CDS.1577, kb|g.236059.CDS.1465, kb|g.236059.CDS.298, kb|g.236059.CDS.245, kb|g.236059.CDS.1254, kb|g.236059.CDS.271, kb|g.236059.CDS.587, kb|g.236059.CDS.601, kb|g.236059.CDS.270, kb|g.236059.CDS.832

Subsystem: Glycine, serine and threonine metabolism